A KEGG organism pathway
Organism: Serratia sp. SCBI (Prokaryotes > Bacteria > Enterobacteria > Serratia)
Projected from a reference pathway through KEGG orthologs, so not all of it need apply to this organism.
Only part of this genome's gene assignments is listed here.

[Reaction sequence 1]
(1) Phosphoenolpyruvate + D-Erythrose 4-phosphate => 2-Dehydro-3-deoxy-D-arabino-heptonate 7-phosphate. Phosphoenolpyruvate + D-Erythrose 4-phosphate + H2O <=> 2-Dehydro-3-deoxy-D-arabino-heptonate 7-phosphate + Orthophosphate (R01826, EC 2.5.1.54). Catalysed by 3-deoxy-7-phosphoheptulonate synthase: SERRSCBI_03930, SERRSCBI_05925, SERRSCBI_10325.
(2) 2-Dehydro-3-deoxy-D-arabino-heptonate 7-phosphate => 3-Dehydroquinate. 2-Dehydro-3-deoxy-D-arabino-heptonate 7-phosphate <=> 3-Dehydroquinate + Orthophosphate (R03083, EC 4.2.3.4). Catalysed by 3-dehydroquinate synthase: aroB (SERRSCBI_22045).
(3) 3-Dehydroquinate <=> 3-Dehydroshikimate. 3-Dehydroquinate <=> 3-Dehydroshikimate + H2O (R03084, EC 4.2.1.10). Catalysed by 3-dehydroquinate dehydratase II: SERRSCBI_21150.
(4) 3-Dehydroshikimate <=> Shikimate. Shikimate + NADP+ <=> 3-Dehydroshikimate + NADPH + H+ (R02413, EC 1.1.1.25). Catalysed by shikimate dehydrogenase: aroE (SERRSCBI_21600).
(5) Shikimate => Shikimate 3-phosphate. ATP + Shikimate <=> ADP + Shikimate 3-phosphate (R02412, EC 2.7.1.71). Catalysed by shikimate kinase: aroL (SERRSCBI_04525), aroK (SERRSCBI_22050).
(6) Shikimate 3-phosphate <=> 5-O-(1-Carboxyvinyl)-3-phosphoshikimate. Phosphoenolpyruvate + Shikimate 3-phosphate <=> Orthophosphate + 5-O-(1-Carboxyvinyl)-3-phosphoshikimate (R03460, EC 2.5.1.19). Catalysed by 3-phosphoshikimate 1-carboxyvinyltransferase: SERRSCBI_08130.
(7) 5-O-(1-Carboxyvinyl)-3-phosphoshikimate => Chorismate. 5-O-(1-Carboxyvinyl)-3-phosphoshikimate <=> Chorismate + Orthophosphate (R01714, EC 4.2.3.5). Catalysed by chorismate synthase: SERRSCBI_16900.

[Reaction sequence 2]
(1) Chorismate => Anthranilate. Chorismate + Ammonia <=> Anthranilate + Pyruvate + H2O (R00985, EC 4.1.3.27). Catalysed by anthranilate synthase component I: SERRSCBI_12565; anthranilate synthase component II: SERRSCBI_12570. Alternatively: Chorismate + L-Glutamine <=> Anthranilate + Pyruvate + L-Glutamate (R00986, EC 4.1.3.27). Catalysed by anthranilate synthase component I: SERRSCBI_12565; anthranilate synthase component II: SERRSCBI_12570.
(2) Anthranilate <=> N-(5-Phospho-D-ribosyl)anthranilate. N-(5-Phospho-D-ribosyl)anthranilate + Diphosphate <=> Anthranilate + 5-Phospho-alpha-D-ribose 1-diphosphate (R01073, EC 2.4.2.18). Catalysed by anthranilate phosphoribosyltransferase: trpD (SERRSCBI_12575).
(3) N-(5-Phospho-D-ribosyl)anthranilate <=> 1-(2-Carboxyphenylamino)-1-deoxy-D-ribulose 5-phosphate (R03509, EC 5.3.1.24). Catalysed by indole-3-glycerol phosphate synthase / phosphoribosylanthranilate isomerase: SERRSCBI_12580.
(4) 1-(2-Carboxyphenylamino)-1-deoxy-D-ribulose 5-phosphate <=> Indoleglycerol phosphate. 1-(2-Carboxyphenylamino)-1-deoxy-D-ribulose 5-phosphate <=> Indoleglycerol phosphate + CO2 + H2O (R03508, EC 4.1.1.48). Catalysed by indole-3-glycerol phosphate synthase / phosphoribosylanthranilate isomerase: SERRSCBI_12580.
(5) Indoleglycerol phosphate <=> L-Tryptophan. L-Serine + Indoleglycerol phosphate <=> L-Tryptophan + D-Glyceraldehyde 3-phosphate + H2O (R02722, EC 4.2.1.20). Catalysed by tryptophan synthase alpha chain: SERRSCBI_12590; tryptophan synthase beta chain: SERRSCBI_12585.

[Reaction sequence 3]
(1) Chorismate <=> Prephenate (R01715, EC 5.4.99.5). Catalysed by chorismate mutase: SERRSCBI_02060, SERRSCBI_09815; chorismate mutase / prephenate dehydratase: pheA (SERRSCBI_03940); chorismate mutase / prephenate dehydrogenase: tyrA (SERRSCBI_03935).
(2) Prephenate => Phenylpyruvate. Prephenate <=> Phenylpyruvate + H2O + CO2 (R01373, EC 4.2.1.51, 4.2.1.91). Catalysed by cyclohexadienyl dehydratase: SERRSCBI_21325; chorismate mutase / prephenate dehydratase: pheA.
(3) Phenylpyruvate <=> L-Phenylalanine. L-Phenylalanine + 2-Oxoglutarate <=> Phenylpyruvate + L-Glutamate (R00694, EC 2.6.1.1, 2.6.1.57, 2.6.1.9). Catalysed by aspartate aminotransferase: SERRSCBI_08240; histidinol-phosphate aminotransferase: SERRSCBI_07590; aromatic-amino-acid transaminase: SERRSCBI_14915, SERRSCBI_21315.

[Reaction sequence 4]
(1) Chorismate <=> Prephenate. Reaction R01715 (SERRSCBI_02060, SERRSCBI_09815, pheA, tyrA), as in step 1 of reaction sequence 3.
(2) Prephenate <=> 3-(4-Hydroxyphenyl)pyruvate. Prephenate + NAD+ <=> 3-(4-Hydroxyphenyl)pyruvate + CO2 + NADH + H+ (R01728, EC 1.3.1.12). Catalysed by chorismate mutase / prephenate dehydrogenase: tyrA.
(3) 3-(4-Hydroxyphenyl)pyruvate <=> L-Tyrosine. L-Tyrosine + 2-Oxoglutarate <=> 3-(4-Hydroxyphenyl)pyruvate + L-Glutamate (R00734, EC 2.6.1.1, 2.6.1.57, 2.6.1.9). Catalysed by aspartate aminotransferase: SERRSCBI_08240; histidinol-phosphate aminotransferase: SERRSCBI_07590; aromatic-amino-acid transaminase: SERRSCBI_14915, SERRSCBI_21315.

[Further reactions]
Prephenate => L-Arogenate. Oxaloacetate + L-Arogenate <=> L-Aspartate + Prephenate (R01731, EC 2.6.1.57). Catalysed by aromatic-amino-acid transaminase: SERRSCBI_14915, SERRSCBI_21315.
L-Arogenate => L-Phenylalanine. L-Arogenate <=> L-Phenylalanine + H2O + CO2 (R00691, EC 4.2.1.51, 4.2.1.91). Catalysed by cyclohexadienyl dehydratase: SERRSCBI_21325; chorismate mutase / prephenate dehydratase: pheA.
3-Dehydroshikimate => 3,4-Dihydroxybenzoate. 3-Dehydroshikimate <=> 3,4-Dihydroxybenzoate + H2O (R01627, EC 4.2.1.118). Catalysed by 3-dehydroshikimate dehydratase: SERRSCBI_15305.
Shikimate <=> 3-Dehydroshikimate. Shikimate + PQQ <=> 3-Dehydroshikimate + PQQH2 (R02415, EC 1.1.5.8). Catalysed by quinate dehydrogenase (quinone): SERRSCBI_11325, SERRSCBI_15450.
Indoleglycerol phosphate <=> Indole. Indoleglycerol phosphate <=> Indole + D-Glyceraldehyde 3-phosphate (R02340, EC 4.2.1.20). Catalysed by tryptophan synthase alpha chain: SERRSCBI_12590; tryptophan synthase beta chain: SERRSCBI_12585.
Indole => L-Tryptophan. L-Serine + Indole <=> L-Tryptophan + H2O (R00674, EC 4.2.1.20). Catalysed by tryptophan synthase alpha chain: SERRSCBI_12590; tryptophan synthase beta chain: SERRSCBI_12585.
Quinate <=> 3-Dehydroquinate. Quinate + PQQ <=> PQQH2 + 3-Dehydroquinate (R01873, EC 1.1.5.8). Catalysed by quinate dehydrogenase (quinone): SERRSCBI_11325, SERRSCBI_15450.

This pathway is Phenylalanine, tyrosine and tryptophan biosynthesis - Serratia sp. SCBI.
KEGG pathway sers00400
Class: Metabolism > Amino acid metabolism

[Modules complete in this genome]
Shikimate pathway, phosphoenolpyruvate + erythrose-4P => chorismate (M00022)
Tryptophan biosynthesis, chorismate => tryptophan (M00023)
Phenylalanine biosynthesis, chorismate => phenylpyruvate => phenylalanine (M00024)
Tyrosine biosynthesis, chorismate => HPP => tyrosine (M00025)
